One subsystem of AGORA 1.03 Citrobacter youngae ATCC 29220, a genome-scale metabolic model of Citrobacter youngae ATCC 29220: 37 reactions and 26 genes.

1. Cobinamide adenyltransferase, EC 2.5.1.17
   ATP + Cobinamide + proton <=> Adenosyl cobinamide + triphosphate(5-)  (cytosol)
   Genes: 500640.5.peg.1796 or 500640.5.peg.2127 or 500640.5.peg.3229 or 500640.5.peg.3753

2. Adenosyl cobinamide kinase, EC 2.7.1.156
   Adenosyl cobinamide + ATP => Adenosyl cobinamide phosphate + ADP + proton  (cytosol)
   Genes: 500640.5.peg.2095

3. Adenosyl cobinamide phosphate guanyltransferase, EC 2.7.7.62
   Adenosyl cobinamide phosphate + GTP + proton => Adenosine-GDP-cobinamide + Diphosphate  (cytosol)
   Genes: 500640.5.peg.2095

4. Adenosylcobalamin 5-phosphate synthase, EC 2.7.8.26
   Adenosine-GDP-cobinamide + N1-(alpha-D-ribosyl)-5,6-dimethylbenzimidazole => Adenosylcobalamin + GMP + proton  (cytosol)
   Genes: 500640.5.peg.2094

5. cob(I)alamin adenosyltransferase, EC 2.5.1.17
   ATP + Cob(I)alamin + proton <=> Adenosylcobalamin + triphosphate(5-)  (cytosol)
   Genes: 500640.5.peg.1796 or 500640.5.peg.2127 or 500640.5.peg.3229 or 500640.5.peg.3753

6. Adenosyl cobinamide kinase (GTP)
   Adenosyl cobinamide + GTP => Adenosyl cobinamide phosphate + GDP + proton  (cytosol)
   Genes: 500640.5.peg.2095

7. NADH cobIIalamin oxidoreductase
   2 Cob(I)alamin + proton + Nicotinamide adenine dinucleotide <=> 2 Cob(II)alamin + Nicotinamide adenine dinucleotide - reduced  (cytosol)
   Genes: 500640.5.peg.2130

8. Oxygen Independent coproporphyrinogen-III oxidase, EC 1.3.98.3, 1.3.99.22
   2 S-Adenosyl-L-methionine + Coproporphyrinogen III => 2 carbon dioxide + 2 5-Deoxyadenosine + 2 L-methionine + Protoporphyrinogen IX  (cytosol)
   Genes: 500640.5.peg.4699

9. protoporphyrinogen oxidase (anaerobic), EC 1.3.3.4
   3 Fumarate + Protoporphyrinogen IX => Protoporphyrin + 3 Succinate  (cytosol)
   Genes: 500640.5.peg.4576

10. L threonine kinase, EC 2.7.1.177
   ATP + L-threonine => ADP + proton + L-Threonine O-3-phosphate  (cytosol)
   Genes: 500640.5.peg.2135

11. threonine-phosphate decarboxylase
   proton + L-Threonine O-3-phosphate => D-1-Aminopropan-2-ol O-phosphate + carbon dioxide  (cytosol)
   Genes: 500640.5.peg.3156

12. adenosylcobinamide-phosphate synthase, EC 6.3.1.10
   adenosyl-cobyric acid + D-1-Aminopropan-2-ol O-phosphate + ATP => Adenosyl cobinamide phosphate + ADP + proton + hydrogenphosphate  (cytosol)
   Genes: 500640.5.peg.2111

13. precorrin-3B C17-methyltransferase, EC 2.1.1.131
   S-Adenosyl-L-methionine + Precorrin 3B => S-Adenosyl-L-homocysteine + 3 proton + Precorrin 4  (cytosol)
   Genes: 500640.5.peg.2104

14. precorrin-4 C11-methyltransferase, EC 2.1.1.133
   S-Adenosyl-L-methionine + Precorrin 4 => S-Adenosyl-L-homocysteine + proton + Precorrin 5  (cytosol)
   Genes: 500640.5.peg.2106

15. precorrin-6A reductase, EC 1.3.1.54
   proton + Nicotinamide adenine dinucleotide phosphate - reduced + Precorrin 6A => Nicotinamide adenine dinucleotide phosphate + Precorrin 6B  (cytosol)
   Genes: 500640.5.peg.2103

16. precorrin-6Y C5,15-methyltransferase (decarboxylating), EC 2.1.1.132
   2 S-Adenosyl-L-methionine + Precorrin 6B => 2 S-Adenosyl-L-homocysteine + carbon dioxide + 2 proton + Precorrin 8  (cytosol)
   Genes: 500640.5.peg.2107 and 500640.5.peg.2108

17. precorrin-8X methylmutase, EC 5.4.99.61
   proton + Precorrin 8 => Hydrogenobyrinate  (cytosol)
   Genes: 500640.5.peg.2110

18. Hydrogenobyrinate  <=> Hydrogenobyrinate a,c diamide
   2 ATP + 2 L-glutamine + Water + Hydrogenobyrinate => 2 ADP + 2 L-glutamate(1-) + proton + Hydrogenobyrinate a,c diamide + Diphosphate  (cytosol)
   Genes: 500640.5.peg.2112

19. alpha-ribazole 5-phosphate phosphatase, EC 3.1.3.73
   N1-(5-Phospho-alpha-D-ribosyl)-5,6-dimethylbenzimidazole + Water => hydrogenphosphate + N1-(alpha-D-ribosyl)-5,6-dimethylbenzimidazole  (cytosol)
   Genes: 500640.5.peg.3155

20. uroporphyrinogen methyltransferase, EC 2.1.1.107
   2 S-Adenosyl-L-methionine + Uroporphyrinogen III => 2 S-Adenosyl-L-homocysteine + dihydrosirohydrochlorin + proton  (cytosol)
   Genes: 500640.5.peg.3227 or 500640.5.peg.394

21. precorrin-2 C20-methyltransferase, EC 2.1.1.130
   S-Adenosyl-L-methionine + dihydrosirohydrochlorin => S-Adenosyl-L-homocysteine + proton + Precorrin 3 A  (cytosol)
   Genes: 500640.5.peg.2101

22. sirohydrochlorin cobaltochelatase, EC 4.99.1.3
   Co2+ + dihydrosirohydrochlorin => cobalt-precorrin 2 + 3 proton  (cytosol)
   Genes: 500640.5.peg.394

23. precorrin-2 C20-methyltransferase, EC 2.1.1.151
   S-Adenosyl-L-methionine + cobalt-precorrin 2 => S-Adenosyl-L-homocysteine + cobalt-precorrin 3 + proton  (cytosol)
   Genes: 500640.5.peg.2101

24. precorrin-3B C17-methyltransferase, EC 2.1.1.131
   S-Adenosyl-L-methionine + cobalt-precorrin 3 => S-Adenosyl-L-homocysteine + cobalt-precorrin 4  (cytosol)
   Genes: 500640.5.peg.2104

25. precorrin-4 C11-methyltransferase, EC 2.1.1.133
   S-Adenosyl-L-methionine + cobalt-precorrin 4 => S-Adenosyl-L-homocysteine + cobalt-precorrin 5 + proton  (cytosol)
   Genes: 500640.5.peg.2106

26. precorrin-5 C1-methyltransferase, EC 2.1.1.-
   S-Adenosyl-L-methionine + cobalt-precorrin 5 + Water => acetaldehyde + S-Adenosyl-L-homocysteine + cobalt-precorrin 6 + proton  (cytosol)
   Genes: 500640.5.peg.2105

27. precorrin-6A reductase, EC 1.3.1.54
   cobalt-precorrin 6 + proton + Nicotinamide adenine dinucleotide phosphate - reduced => cobalt-dihydro-precorrin 6 + Nicotinamide adenine dinucleotide phosphate  (cytosol)
   Genes: 500640.5.peg.2103

28. precorrin-6Y C5,15-methyltransferase (decarboxylating), EC 2.1.1.132
   2 S-Adenosyl-L-methionine + cobalt-dihydro-precorrin 6 => 2 S-Adenosyl-L-homocysteine + carbon dioxide + cobalt-precorrin 8 + proton  (cytosol)
   Genes: 500640.5.peg.2108

29. precorrin-8X methylmutase, EC 5.4.99.60
   cobalt-precorrin 8 <=> Cobyrinate  (cytosol)
   Genes: 500640.5.peg.2110

30. Cob(II)yrinate a,c-diamide synthase (glutamine-hydrolysing)
   2 ATP + Cobyrinate + 2 L-glutamine + Water => 2 ADP + Cob(II)yrinate a,c diamide + 2 L-glutamate(1-) + proton + Diphosphate  (cytosol)
   Genes: 500640.5.peg.2112

31. cob(II)yrinic acid a,c-diamide reductase
   2 Cob(II)yrinate a,c diamide + Nicotinamide adenine dinucleotide - reduced => 2 Cob(I)yrinate a,c diamide + proton + Nicotinamide adenine dinucleotide  (cytosol)
   Genes: 500640.5.peg.2112

32. cob(I)yrinic acid a,c-diamide adenosyltransferase, EC 2.5.1.17
   ATP + Cob(I)yrinate a,c diamide + proton => Adenosyl cobyrinate diamide + triphosphate(5-)  (cytosol)
   Genes: 500640.5.peg.1796 or 500640.5.peg.2127 or 500640.5.peg.3229 or 500640.5.peg.3753

33. adenosylcobyric acid synthase (glutamine-hydrolysing), EC 6.3.5.10
   Adenosyl cobyrinate diamide + 4 ATP + 4 L-glutamine + 4 Water => adenosyl-cobyric acid + 4 ADP + 4 L-glutamate(1-) + 4 proton + 4 hydrogenphosphate  (cytosol)
   Genes: 500640.5.peg.2096

34. adenosylcobinamide-phosphate synthase, EC 6.3.1.10
   adenosyl-cobyric acid + 1-Aminopropan-2-ol + ATP => Adenosyl cobinamide + ADP + proton + hydrogenphosphate  (cytosol)
   Genes: 500640.5.peg.2111

35. sirohydrochlorin dehydrogenase (NAD), EC 1.3.1.76
   dihydrosirohydrochlorin + Nicotinamide adenine dinucleotide => proton + Nicotinamide adenine dinucleotide - reduced + sirohydrochlorin  (cytosol)
   Genes: 500640.5.peg.3227 or 500640.5.peg.394 or 500640.5.peg.394

36. sirohydrochlorin cobaltochelatase, irreversible
   Co2+ + sirohydrochlorin => cobalt-precorrin 2 + proton  (cytosol)
   Genes: 500640.5.peg.2102

37. sirohydrochlorin ferrochelatase, EC 4.99.1.4
   Fe2+ + sirohydrochlorin => 3 proton + Siroheme  (cytosol)
   Genes: 500640.5.peg.394

Subsystem: Vitamin B12 metabolism